One subsystem of Model Exported from COBRA Toolbox (emilpaulitz/PCM), a genome-scale metabolic model of an organism or community that the file does not name: 1506 reactions and 120 genes (part 22 of 44).

reaction | equation | compartment | EC | gene rule | PMID
photosystem II | 2 H2O, water [chloroplast] + 4 H+, proton [chloroplast] + 4 Photon [chloroplast] + 2 Plastoquinone-9 [chloroplast] + 0.00586738 prot_G00210 [chloroplast] + 0.00847227 prot_G00221 [chloroplast] + 0.0043989 prot_G00256 [chloroplast] + 0.00851752 prot_G00338 [chloroplast] + 0.00354605 prot_G00504 [chloroplast] + 0.00411388 prot_G00621 [chloroplast] + 0.00334461 prot_G00713 [chloroplast] + 0.00747528 prot_G01071 [chloroplast] + 0.0106338 prot_G01526 [chloroplast] + 0.0118793 prot_G01577 [chloroplast] + 0.0254697 prot_G01602 [chloroplast] + 0.00330264 prot_G01630 [chloroplast] + 0.0112498 prot_G01666 [chloroplast] + 0.0170967 prot_G01700 [chloroplast] + 0.0033811 prot_G01706 [chloroplast] + 0.00150243 prot_P56781 [chloroplast] + 0.0025454 prot_P56782 [chloroplast] + 0.00239724 prot_P56790 [chloroplast] + 0.00163125 prot_P60129 [chloroplast] + 0.00139477 prot_P61839 [chloroplast] + 0.00161446 prot_P62095 [chloroplast] + 0.00152104 prot_P62100 [chloroplast] + 0.00138054 prot_P62109 [chloroplast] + 0.00172321 prot_P62113 [chloroplast] => O2, oxygen [chloroplast] + 4 H+, proton [thylakoidLumen] + 2 Plastoquinol-9 [chloroplast] | several | 1.10.3.9 | ATIshikawa_CG10010 and ATIshikawa_CG10200 and ATIshikawa_CG10300 and ATIshikawa_CG11170 and ATIshikawa_CG11180 and ATIshikawa_CG11350 and ATIshikawa_1G15610 and ATIshikawa_1G42930 and ATIshikawa_1G60460 and ATIshikawa_1G71010 and ATIshikawa_2G14360 and ATIshikawa_2G29790 and ATIshikawa_3G30240 and ATIshikawa_4G14180 and ATIshikawa_5G64990 and AtCg00070 and AtCg00080 and AtCg00220 and AtCg00300 and AtCg00550 and AtCg00560 and AtCg00570 and AtCg00690 and AtCg00700 | -
photosystem II | 2 H2O, water [chloroplast] + 4 H+, proton [chloroplast] + 4 Photon [chloroplast] + 2 Plastoquinone-9 [chloroplast] + 0.00586738 prot_G00210 [chloroplast] + 0.00847227 prot_G00221 [chloroplast] + 0.0043989 prot_G00256 [chloroplast] + 0.00851752 prot_G00338 [chloroplast] + 0.00354605 prot_G00504 [chloroplast] + 0.00411388 prot_G00621 [chloroplast] + 0.00334461 prot_G00713 [chloroplast] + 0.00747528 prot_G01071 [chloroplast] + 0.0106338 prot_G01526 [chloroplast] + 0.0118793 prot_G01573 [chloroplast] + 0.0109669 prot_G01615 [chloroplast] + 0.0033811 prot_G01624 [chloroplast] + 0.00330264 prot_G01630 [chloroplast] + 0.0112498 prot_G01666 [chloroplast] + 0.0170967 prot_G01700 [chloroplast] + 0.00150243 prot_P56781 [chloroplast] + 0.0025454 prot_P56782 [chloroplast] + 0.00239724 prot_P56790 [chloroplast] + 0.00163125 prot_P60129 [chloroplast] + 0.00139477 prot_P61839 [chloroplast] + 0.00161446 prot_P62095 [chloroplast] + 0.00152104 prot_P62100 [chloroplast] + 0.00138054 prot_P62109 [chloroplast] + 0.00172321 prot_P62113 [chloroplast] => O2, oxygen [chloroplast] + 4 H+, proton [thylakoidLumen] + 2 Plastoquinol-9 [chloroplast] | several | 1.10.3.9 | ATIshikawa_CG10200 and ATIshikawa_CG10210 and ATIshikawa_CG10250 and ATIshikawa_CG11170 and ATIshikawa_CG11180 and ATIshikawa_CG11190 and ATIshikawa_1G15610 and ATIshikawa_1G42930 and ATIshikawa_1G60460 and ATIshikawa_1G71010 and ATIshikawa_2G14360 and ATIshikawa_2G29790 and ATIshikawa_3G30240 and ATIshikawa_4G14180 and ATIshikawa_5G64990 and AtCg00070 and AtCg00080 and AtCg00220 and AtCg00300 and AtCg00550 and AtCg00560 and AtCg00570 and AtCg00690 and AtCg00700 | -
photosystem II | 2 H2O, water [chloroplast] + 4 H+, proton [chloroplast] + 4 Photon [chloroplast] + 2 Plastoquinone-9 [chloroplast] + 0.00586738 prot_G00210 [chloroplast] + 0.00847227 prot_G00221 [chloroplast] + 0.0043989 prot_G00256 [chloroplast] + 0.00851752 prot_G00338 [chloroplast] + 0.00354605 prot_G00504 [chloroplast] + 0.00411388 prot_G00621 [chloroplast] + 0.00334461 prot_G00713 [chloroplast] + 0.00747528 prot_G01071 [chloroplast] + 0.0106338 prot_G01526 [chloroplast] + 0.0118793 prot_G01577 [chloroplast] + 0.0033811 prot_G01624 [chloroplast] + 0.00330264 prot_G01630 [chloroplast] + 0.0254391 prot_G01638 [chloroplast] + 0.0112498 prot_G01666 [chloroplast] + 0.0170967 prot_G01700 [chloroplast] + 0.00150243 prot_P56781 [chloroplast] + 0.0025454 prot_P56782 [chloroplast] + 0.00239724 prot_P56790 [chloroplast] + 0.00163125 prot_P60129 [chloroplast] + 0.00139477 prot_P61839 [chloroplast] + 0.00161446 prot_P62095 [chloroplast] + 0.00152104 prot_P62100 [chloroplast] + 0.00138054 prot_P62109 [chloroplast] + 0.00172321 prot_P62113 [chloroplast] => O2, oxygen [chloroplast] + 4 H+, proton [thylakoidLumen] + 2 Plastoquinol-9 [chloroplast] | several | 1.10.3.9 | ATIshikawa_CG10010 and ATIshikawa_CG10200 and ATIshikawa_CG10440 and ATIshikawa_CG11170 and ATIshikawa_CG11180 and ATIshikawa_CG11190 and ATIshikawa_1G15610 and ATIshikawa_1G42930 and ATIshikawa_1G60460 and ATIshikawa_1G71010 and ATIshikawa_2G14360 and ATIshikawa_2G29790 and ATIshikawa_3G30240 and ATIshikawa_4G14180 and ATIshikawa_5G64990 and AtCg00070 and AtCg00080 and AtCg00220 and AtCg00300 and AtCg00550 and AtCg00560 and AtCg00570 and AtCg00690 and AtCg00700 | -
photosystem II | 2 H2O, water [chloroplast] + 4 H+, proton [chloroplast] + 4 Photon [chloroplast] + 2 Plastoquinone-9 [chloroplast] + 0.00586738 prot_G00210 [chloroplast] + 0.00847227 prot_G00221 [chloroplast] + 0.0043989 prot_G00256 [chloroplast] + 0.00851752 prot_G00338 [chloroplast] + 0.00354605 prot_G00504 [chloroplast] + 0.00411388 prot_G00621 [chloroplast] + 0.00334461 prot_G00713 [chloroplast] + 0.00747528 prot_G01071 [chloroplast] + 0.0106338 prot_G01526 [chloroplast] + 0.0254697 prot_G01602 [chloroplast] + 0.0033811 prot_G01624 [chloroplast] + 0.00330264 prot_G01630 [chloroplast] + 0.0112498 prot_G01666 [chloroplast] + 0.0170967 prot_G01700 [chloroplast] + 0.0118793 prot_G01703 [chloroplast] + 0.00150243 prot_P56781 [chloroplast] + 0.0025454 prot_P56782 [chloroplast] + 0.00239724 prot_P56790 [chloroplast] + 0.00163125 prot_P60129 [chloroplast] + 0.00139477 prot_P61839 [chloroplast] + 0.00161446 prot_P62095 [chloroplast] + 0.00152104 prot_P62100 [chloroplast] + 0.00138054 prot_P62109 [chloroplast] + 0.00172321 prot_P62113 [chloroplast] => O2, oxygen [chloroplast] + 4 H+, proton [thylakoidLumen] + 2 Plastoquinol-9 [chloroplast] | several | 1.10.3.9 | ATIshikawa_CG10140 and ATIshikawa_CG10200 and ATIshikawa_CG10300 and ATIshikawa_CG11170 and ATIshikawa_CG11180 and ATIshikawa_CG11190 and ATIshikawa_1G15610 and ATIshikawa_1G42930 and ATIshikawa_1G60460 and ATIshikawa_1G71010 and ATIshikawa_2G14360 and ATIshikawa_2G29790 and ATIshikawa_3G30240 and ATIshikawa_4G14180 and ATIshikawa_5G64990 and AtCg00070 and AtCg00080 and AtCg00220 and AtCg00300 and AtCg00550 and AtCg00560 and AtCg00570 and AtCg00690 and AtCg00700 | -
photosystem II | 2 H2O, water [chloroplast] + 4 H+, proton [chloroplast] + 4 Photon [chloroplast] + 2 Plastoquinone-9 [chloroplast] + 0.00586738 prot_G00210 [chloroplast] + 0.00847227 prot_G00221 [chloroplast] + 0.0043989 prot_G00256 [chloroplast] + 0.00851752 prot_G00338 [chloroplast] + 0.00354605 prot_G00504 [chloroplast] + 0.00411388 prot_G00621 [chloroplast] + 0.00334461 prot_G00713 [chloroplast] + 0.00747528 prot_G01071 [chloroplast] + 0.0106338 prot_G01526 [chloroplast] + 0.0118793 prot_G01577 [chloroplast] + 0.0109669 prot_G01615 [chloroplast] + 0.0033811 prot_G01624 [chloroplast] + 0.00330264 prot_G01630 [chloroplast] + 0.0170967 prot_G01661 [chloroplast] + 0.0112498 prot_G01666 [chloroplast] + 0.00150243 prot_P56781 [chloroplast] + 0.0025454 prot_P56782 [chloroplast] + 0.00239724 prot_P56790 [chloroplast] + 0.00163125 prot_P60129 [chloroplast] + 0.00139477 prot_P61839 [chloroplast] + 0.00161446 prot_P62095 [chloroplast] + 0.00152104 prot_P62100 [chloroplast] + 0.00138054 prot_P62109 [chloroplast] + 0.00172321 prot_P62113 [chloroplast] => O2, oxygen [chloroplast] + 4 H+, proton [thylakoidLumen] + 2 Plastoquinol-9 [chloroplast] | several | 1.10.3.9 | ATIshikawa_CG10010 and ATIshikawa_CG10200 and ATIshikawa_CG10210 and ATIshikawa_CG11170 and ATIshikawa_CG11190 and ATIshikawa_CG11340 and ATIshikawa_1G15610 and ATIshikawa_1G42930 and ATIshikawa_1G60460 and ATIshikawa_1G71010 and ATIshikawa_2G14360 and ATIshikawa_2G29790 and ATIshikawa_3G30240 and ATIshikawa_4G14180 and ATIshikawa_5G64990 and AtCg00070 and AtCg00080 and AtCg00220 and AtCg00300 and AtCg00550 and AtCg00560 and AtCg00570 and AtCg00690 and AtCg00700 | -
photosystem II | 2 H2O, water [chloroplast] + 4 H+, proton [chloroplast] + 4 Photon [chloroplast] + 2 Plastoquinone-9 [chloroplast] + 0.00586738 prot_G00210 [chloroplast] + 0.00847227 prot_G00221 [chloroplast] + 0.0043989 prot_G00256 [chloroplast] + 0.00851752 prot_G00338 [chloroplast] + 0.00354605 prot_G00504 [chloroplast] + 0.00411388 prot_G00621 [chloroplast] + 0.00334461 prot_G00713 [chloroplast] + 0.00721216 prot_G01132 [chloroplast] + 0.0106338 prot_G01526 [chloroplast] + 0.0170967 prot_G01548 [chloroplast] + 0.0033811 prot_G01571 [chloroplast] + 0.00330264 prot_G01630 [chloroplast] + 0.0254391 prot_G01638 [chloroplast] + 0.0112498 prot_G01666 [chloroplast] + 0.0118793 prot_G01703 [chloroplast] + 0.00150243 prot_P56781 [chloroplast] + 0.0025454 prot_P56782 [chloroplast] + 0.00239724 prot_P56790 [chloroplast] + 0.00163125 prot_P60129 [chloroplast] + 0.00139477 prot_P61839 [chloroplast] + 0.00161446 prot_P62095 [chloroplast] + 0.00152104 prot_P62100 [chloroplast] + 0.00138054 prot_P62109 [chloroplast] + 0.00172321 prot_P62113 [chloroplast] => O2, oxygen [chloroplast] + 4 H+, proton [thylakoidLumen] + 2 Plastoquinol-9 [chloroplast] | several | 1.10.3.9 | ATIshikawa_CG10140 and ATIshikawa_CG10200 and ATIshikawa_CG10440 and ATIshikawa_CG11170 and ATIshikawa_CG11460 and ATIshikawa_CG11470 and ATIshikawa_1G15610 and ATIshikawa_1G42930 and ATIshikawa_1G60460 and ATIshikawa_1G71010 and ATIshikawa_2G14360 and ATIshikawa_2G29790 and ATIshikawa_3G30240 and ATIshikawa_4G28850 and ATIshikawa_5G64990 and AtCg00070 and AtCg00080 and AtCg00220 and AtCg00300 and AtCg00550 and AtCg00560 and AtCg00570 and AtCg00690 and AtCg00700 | -
photosystem II | 2 H2O, water [chloroplast] + 4 H+, proton [chloroplast] + 4 Photon [chloroplast] + 2 Plastoquinone-9 [chloroplast] + 0.00586738 prot_G00210 [chloroplast] + 0.00847227 prot_G00221 [chloroplast] + 0.0043989 prot_G00256 [chloroplast] + 0.00851752 prot_G00338 [chloroplast] + 0.00354605 prot_G00504 [chloroplast] + 0.00411388 prot_G00621 [chloroplast] + 0.00334461 prot_G00713 [chloroplast] + 0.00747528 prot_G01071 [chloroplast] + 0.0106338 prot_G01526 [chloroplast] + 0.0118793 prot_G01577 [chloroplast] + 0.0109669 prot_G01615 [chloroplast] + 0.00330264 prot_G01630 [chloroplast] + 0.0112498 prot_G01666 [chloroplast] + 0.0170967 prot_G01700 [chloroplast] + 0.0033811 prot_G01706 [chloroplast] + 0.00150243 prot_P56781 [chloroplast] + 0.0025454 prot_P56782 [chloroplast] + 0.00239724 prot_P56790 [chloroplast] + 0.00163125 prot_P60129 [chloroplast] + 0.00139477 prot_P61839 [chloroplast] + 0.00161446 prot_P62095 [chloroplast] + 0.00152104 prot_P62100 [chloroplast] + 0.00138054 prot_P62109 [chloroplast] + 0.00172321 prot_P62113 [chloroplast] => O2, oxygen [chloroplast] + 4 H+, proton [thylakoidLumen] + 2 Plastoquinol-9 [chloroplast] | several | 1.10.3.9 | ATIshikawa_CG10010 and ATIshikawa_CG10200 and ATIshikawa_CG10210 and ATIshikawa_CG11170 and ATIshikawa_CG11180 and ATIshikawa_CG11350 and ATIshikawa_1G15610 and ATIshikawa_1G42930 and ATIshikawa_1G60460 and ATIshikawa_1G71010 and ATIshikawa_2G14360 and ATIshikawa_2G29790 and ATIshikawa_3G30240 and ATIshikawa_4G14180 and ATIshikawa_5G64990 and AtCg00070 and AtCg00080 and AtCg00220 and AtCg00300 and AtCg00550 and AtCg00560 and AtCg00570 and AtCg00690 and AtCg00700 | -
photosystem II | 2 H2O, water [chloroplast] + 4 H+, proton [chloroplast] + 4 Photon [chloroplast] + 2 Plastoquinone-9 [chloroplast] + 0.00586738 prot_G00210 [chloroplast] + 0.00847227 prot_G00221 [chloroplast] + 0.0043989 prot_G00256 [chloroplast] + 0.00851752 prot_G00338 [chloroplast] + 0.00354605 prot_G00504 [chloroplast] + 0.00411388 prot_G00621 [chloroplast] + 0.00334461 prot_G00713 [chloroplast] + 0.00747528 prot_G01071 [chloroplast] + 0.0106338 prot_G01526 [chloroplast] + 0.0109669 prot_G01615 [chloroplast] + 0.0033811 prot_G01624 [chloroplast] + 0.00330264 prot_G01630 [chloroplast] + 0.0112498 prot_G01666 [chloroplast] + 0.0170967 prot_G01700 [chloroplast] + 0.0118793 prot_G01703 [chloroplast] + 0.00150243 prot_P56781 [chloroplast] + 0.0025454 prot_P56782 [chloroplast] + 0.00239724 prot_P56790 [chloroplast] + 0.00163125 prot_P60129 [chloroplast] + 0.00139477 prot_P61839 [chloroplast] + 0.00161446 prot_P62095 [chloroplast] + 0.00152104 prot_P62100 [chloroplast] + 0.00138054 prot_P62109 [chloroplast] + 0.00172321 prot_P62113 [chloroplast] => O2, oxygen [chloroplast] + 4 H+, proton [thylakoidLumen] + 2 Plastoquinol-9 [chloroplast] | several | 1.10.3.9 | ATIshikawa_CG10140 and ATIshikawa_CG10200 and ATIshikawa_CG10210 and ATIshikawa_CG11170 and ATIshikawa_CG11180 and ATIshikawa_CG11190 and ATIshikawa_1G15610 and ATIshikawa_1G42930 and ATIshikawa_1G60460 and ATIshikawa_1G71010 and ATIshikawa_2G14360 and ATIshikawa_2G29790 and ATIshikawa_3G30240 and ATIshikawa_4G14180 and ATIshikawa_5G64990 and AtCg00070 and AtCg00080 and AtCg00220 and AtCg00300 and AtCg00550 and AtCg00560 and AtCg00570 and AtCg00690 and AtCg00700 | -
photosystem II | 2 H2O, water [chloroplast] + 4 H+, proton [chloroplast] + 4 Photon [chloroplast] + 2 Plastoquinone-9 [chloroplast] + 0.00586738 prot_G00210 [chloroplast] + 0.00847227 prot_G00221 [chloroplast] + 0.0043989 prot_G00256 [chloroplast] + 0.00851752 prot_G00338 [chloroplast] + 0.00354605 prot_G00504 [chloroplast] + 0.00411388 prot_G00621 [chloroplast] + 0.00334461 prot_G00713 [chloroplast] + 0.00747528 prot_G01071 [chloroplast] + 0.0106338 prot_G01526 [chloroplast] + 0.0118793 prot_G01577 [chloroplast] + 0.0254697 prot_G01602 [chloroplast] + 0.0033811 prot_G01624 [chloroplast] + 0.00330264 prot_G01630 [chloroplast] + 0.0112498 prot_G01666 [chloroplast] + 0.0170967 prot_G01700 [chloroplast] + 0.00150243 prot_P56781 [chloroplast] + 0.0025454 prot_P56782 [chloroplast] + 0.00239724 prot_P56790 [chloroplast] + 0.00163125 prot_P60129 [chloroplast] + 0.00139477 prot_P61839 [chloroplast] + 0.00161446 prot_P62095 [chloroplast] + 0.00152104 prot_P62100 [chloroplast] + 0.00138054 prot_P62109 [chloroplast] + 0.00172321 prot_P62113 [chloroplast] => O2, oxygen [chloroplast] + 4 H+, proton [thylakoidLumen] + 2 Plastoquinol-9 [chloroplast] | several | 1.10.3.9 | ATIshikawa_CG10010 and ATIshikawa_CG10200 and ATIshikawa_CG10300 and ATIshikawa_CG11170 and ATIshikawa_CG11180 and ATIshikawa_CG11190 and ATIshikawa_1G15610 and ATIshikawa_1G42930 and ATIshikawa_1G60460 and ATIshikawa_1G71010 and ATIshikawa_2G14360 and ATIshikawa_2G29790 and ATIshikawa_3G30240 and ATIshikawa_4G14180 and ATIshikawa_5G64990 and AtCg00070 and AtCg00080 and AtCg00220 and AtCg00300 and AtCg00550 and AtCg00560 and AtCg00570 and AtCg00690 and AtCg00700 | -
photosystem II | 2 H2O, water [chloroplast] + 4 H+, proton [chloroplast] + 4 Photon [chloroplast] + 2 Plastoquinone-9 [chloroplast] + 0.00586738 prot_G00210 [chloroplast] + 0.00847227 prot_G00221 [chloroplast] + 0.0043989 prot_G00256 [chloroplast] + 0.00851752 prot_G00338 [chloroplast] + 0.00354605 prot_G00504 [chloroplast] + 0.00411388 prot_G00621 [chloroplast] + 0.00334461 prot_G00713 [chloroplast] + 0.00747528 prot_G01071 [chloroplast] + 0.0106338 prot_G01526 [chloroplast] + 0.0118793 prot_G01577 [chloroplast] + 0.0109669 prot_G01615 [chloroplast] + 0.0033811 prot_G01624 [chloroplast] + 0.00330264 prot_G01630 [chloroplast] + 0.0112498 prot_G01666 [chloroplast] + 0.0170967 prot_G01700 [chloroplast] + 0.00150243 prot_P56781 [chloroplast] + 0.0025454 prot_P56782 [chloroplast] + 0.00239724 prot_P56790 [chloroplast] + 0.00163125 prot_P60129 [chloroplast] + 0.00139477 prot_P61839 [chloroplast] + 0.00161446 prot_P62095 [chloroplast] + 0.00152104 prot_P62100 [chloroplast] + 0.00138054 prot_P62109 [chloroplast] + 0.00172321 prot_P62113 [chloroplast] => O2, oxygen [chloroplast] + 4 H+, proton [thylakoidLumen] + 2 Plastoquinol-9 [chloroplast] | several | 1.10.3.9 | ATIshikawa_CG10010 and ATIshikawa_CG10200 and ATIshikawa_CG10210 and ATIshikawa_CG11170 and ATIshikawa_CG11180 and ATIshikawa_CG11190 and ATIshikawa_1G15610 and ATIshikawa_1G42930 and ATIshikawa_1G60460 and ATIshikawa_1G71010 and ATIshikawa_2G14360 and ATIshikawa_2G29790 and ATIshikawa_3G30240 and ATIshikawa_4G14180 and ATIshikawa_5G64990 and AtCg00070 and AtCg00080 and AtCg00220 and AtCg00300 and AtCg00550 and AtCg00560 and AtCg00570 and AtCg00690 and AtCg00700 | -
photosystem II | 2 H2O, water [chloroplast] + 4 H+, proton [chloroplast] + 4 Photon [chloroplast] + 2 Plastoquinone-9 [chloroplast] + 0.00586738 prot_G00210 [chloroplast] + 0.00847227 prot_G00221 [chloroplast] + 0.0043989 prot_G00256 [chloroplast] + 0.00851752 prot_G00338 [chloroplast] + 0.00354605 prot_G00504 [chloroplast] + 0.00411388 prot_G00621 [chloroplast] + 0.00334461 prot_G00713 [chloroplast] + 0.0106049 prot_G00799 [chloroplast] + 0.00721216 prot_G01132 [chloroplast] + 0.0170967 prot_G01548 [chloroplast] + 0.0263364 prot_G01553 [chloroplast] + 0.0033811 prot_G01571 [chloroplast] + 0.0118793 prot_G01573 [chloroplast] + 0.00330264 prot_G01630 [chloroplast] + 0.0112498 prot_G01666 [chloroplast] + 0.00150243 prot_P56781 [chloroplast] + 0.0025454 prot_P56782 [chloroplast] + 0.00239724 prot_P56790 [chloroplast] + 0.00163125 prot_P60129 [chloroplast] + 0.00139477 prot_P61839 [chloroplast] + 0.00161446 prot_P62095 [chloroplast] + 0.00152104 prot_P62100 [chloroplast] + 0.00138054 prot_P62109 [chloroplast] + 0.00172321 prot_P62113 [chloroplast] => O2, oxygen [chloroplast] + 4 H+, proton [thylakoidLumen] + 2 Plastoquinol-9 [chloroplast] | several | 1.10.3.9 | ATIshikawa_CG10200 and ATIshikawa_CG10250 and ATIshikawa_CG10790 and ATIshikawa_CG11170 and ATIshikawa_CG11460 and ATIshikawa_CG11470 and ATIshikawa_1G15610 and ATIshikawa_1G42930 and ATIshikawa_1G60460 and ATIshikawa_1G71010 and ATIshikawa_2G14360 and ATIshikawa_2G29790 and ATIshikawa_3G30240 and ATIshikawa_3G46160 and ATIshikawa_4G28850 and AtCg00070 and AtCg00080 and AtCg00220 and AtCg00300 and AtCg00550 and AtCg00560 and AtCg00570 and AtCg00690 and AtCg00700 | -
photosystem II | 2 H2O, water [chloroplast] + 4 H+, proton [chloroplast] + 4 Photon [chloroplast] + 2 Plastoquinone-9 [chloroplast] + 0.00586738 prot_G00210 [chloroplast] + 0.00847227 prot_G00221 [chloroplast] + 0.0043989 prot_G00256 [chloroplast] + 0.00851752 prot_G00338 [chloroplast] + 0.00354605 prot_G00504 [chloroplast] + 0.00411388 prot_G00621 [chloroplast] + 0.00334461 prot_G00713 [chloroplast] + 0.0106049 prot_G00799 [chloroplast] + 0.00721216 prot_G01132 [chloroplast] + 0.0170967 prot_G01548 [chloroplast] + 0.0263364 prot_G01553 [chloroplast] + 0.0033811 prot_G01571 [chloroplast] + 0.00330264 prot_G01630 [chloroplast] + 0.0112498 prot_G01666 [chloroplast] + 0.0118793 prot_G01703 [chloroplast] + 0.00150243 prot_P56781 [chloroplast] + 0.0025454 prot_P56782 [chloroplast] + 0.00239724 prot_P56790 [chloroplast] + 0.00163125 prot_P60129 [chloroplast] + 0.00139477 prot_P61839 [chloroplast] + 0.00161446 prot_P62095 [chloroplast] + 0.00152104 prot_P62100 [chloroplast] + 0.00138054 prot_P62109 [chloroplast] + 0.00172321 prot_P62113 [chloroplast] => O2, oxygen [chloroplast] + 4 H+, proton [thylakoidLumen] + 2 Plastoquinol-9 [chloroplast] | several | 1.10.3.9 | ATIshikawa_CG10140 and ATIshikawa_CG10200 and ATIshikawa_CG10790 and ATIshikawa_CG11170 and ATIshikawa_CG11460 and ATIshikawa_CG11470 and ATIshikawa_1G15610 and ATIshikawa_1G42930 and ATIshikawa_1G60460 and ATIshikawa_1G71010 and ATIshikawa_2G14360 and ATIshikawa_2G29790 and ATIshikawa_3G30240 and ATIshikawa_3G46160 and ATIshikawa_4G28850 and AtCg00070 and AtCg00080 and AtCg00220 and AtCg00300 and AtCg00550 and AtCg00560 and AtCg00570 and AtCg00690 and AtCg00700 | -
photosystem II | 2 H2O, water [chloroplast] + 4 H+, proton [chloroplast] + 4 Photon [chloroplast] + 2 Plastoquinone-9 [chloroplast] + 0.00586738 prot_G00210 [chloroplast] + 0.00847227 prot_G00221 [chloroplast] + 0.0043989 prot_G00256 [chloroplast] + 0.00851752 prot_G00338 [chloroplast] + 0.00354605 prot_G00504 [chloroplast] + 0.00411388 prot_G00621 [chloroplast] + 0.00334461 prot_G00713 [chloroplast] + 0.0106049 prot_G00799 [chloroplast] + 0.00721216 prot_G01132 [chloroplast] + 0.0170967 prot_G01548 [chloroplast] + 0.0263364 prot_G01553 [chloroplast] + 0.0118793 prot_G01573 [chloroplast] + 0.00330264 prot_G01630 [chloroplast] + 0.0112498 prot_G01666 [chloroplast] + 0.0033811 prot_G01706 [chloroplast] + 0.00150243 prot_P56781 [chloroplast] + 0.0025454 prot_P56782 [chloroplast] + 0.00239724 prot_P56790 [chloroplast] + 0.00163125 prot_P60129 [chloroplast] + 0.00139477 prot_P61839 [chloroplast] + 0.00161446 prot_P62095 [chloroplast] + 0.00152104 prot_P62100 [chloroplast] + 0.00138054 prot_P62109 [chloroplast] + 0.00172321 prot_P62113 [chloroplast] => O2, oxygen [chloroplast] + 4 H+, proton [thylakoidLumen] + 2 Plastoquinol-9 [chloroplast] | several | 1.10.3.9 | ATIshikawa_CG10200 and ATIshikawa_CG10250 and ATIshikawa_CG10790 and ATIshikawa_CG11170 and ATIshikawa_CG11350 and ATIshikawa_CG11460 and ATIshikawa_1G15610 and ATIshikawa_1G42930 and ATIshikawa_1G60460 and ATIshikawa_1G71010 and ATIshikawa_2G14360 and ATIshikawa_2G29790 and ATIshikawa_3G30240 and ATIshikawa_3G46160 and ATIshikawa_4G28850 and AtCg00070 and AtCg00080 and AtCg00220 and AtCg00300 and AtCg00550 and AtCg00560 and AtCg00570 and AtCg00690 and AtCg00700 | -
photosystem II | 2 H2O, water [chloroplast] + 4 H+, proton [chloroplast] + 4 Photon [chloroplast] + 2 Plastoquinone-9 [chloroplast] + 0.00586738 prot_G00210 [chloroplast] + 0.00847227 prot_G00221 [chloroplast] + 0.0043989 prot_G00256 [chloroplast] + 0.00851752 prot_G00338 [chloroplast] + 0.00354605 prot_G00504 [chloroplast] + 0.00411388 prot_G00621 [chloroplast] + 0.00334461 prot_G00713 [chloroplast] + 0.0106049 prot_G00799 [chloroplast] + 0.00721216 prot_G01132 [chloroplast] + 0.0263364 prot_G01553 [chloroplast] + 0.0033811 prot_G01571 [chloroplast] + 0.0118793 prot_G01573 [chloroplast] + 0.00330264 prot_G01630 [chloroplast] + 0.0170967 prot_G01661 [chloroplast] + 0.0112498 prot_G01666 [chloroplast] + 0.00150243 prot_P56781 [chloroplast] + 0.0025454 prot_P56782 [chloroplast] + 0.00239724 prot_P56790 [chloroplast] + 0.00163125 prot_P60129 [chloroplast] + 0.00139477 prot_P61839 [chloroplast] + 0.00161446 prot_P62095 [chloroplast] + 0.00152104 prot_P62100 [chloroplast] + 0.00138054 prot_P62109 [chloroplast] + 0.00172321 prot_P62113 [chloroplast] => O2, oxygen [chloroplast] + 4 H+, proton [thylakoidLumen] + 2 Plastoquinol-9 [chloroplast] | several | 1.10.3.9 | ATIshikawa_CG10200 and ATIshikawa_CG10250 and ATIshikawa_CG10790 and ATIshikawa_CG11170 and ATIshikawa_CG11340 and ATIshikawa_CG11470 and ATIshikawa_1G15610 and ATIshikawa_1G42930 and ATIshikawa_1G60460 and ATIshikawa_1G71010 and ATIshikawa_2G14360 and ATIshikawa_2G29790 and ATIshikawa_3G30240 and ATIshikawa_3G46160 and ATIshikawa_4G28850 and AtCg00070 and AtCg00080 and AtCg00220 and AtCg00300 and AtCg00550 and AtCg00560 and AtCg00570 and AtCg00690 and AtCg00700 | -
photosystem II | 2 H2O, water [chloroplast] + 4 H+, proton [chloroplast] + 4 Photon [chloroplast] + 2 Plastoquinone-9 [chloroplast] + 0.00586738 prot_G00210 [chloroplast] + 0.00847227 prot_G00221 [chloroplast] + 0.0043989 prot_G00256 [chloroplast] + 0.00851752 prot_G00338 [chloroplast] + 0.00354605 prot_G00504 [chloroplast] + 0.00411388 prot_G00621 [chloroplast] + 0.00334461 prot_G00713 [chloroplast] + 0.0106049 prot_G00799 [chloroplast] + 0.00721216 prot_G01132 [chloroplast] + 0.0170967 prot_G01548 [chloroplast] + 0.0033811 prot_G01571 [chloroplast] + 0.0118793 prot_G01573 [chloroplast] + 0.00330264 prot_G01630 [chloroplast] + 0.0254697 prot_G01643 [chloroplast] + 0.0112498 prot_G01666 [chloroplast] + 0.00150243 prot_P56781 [chloroplast] + 0.0025454 prot_P56782 [chloroplast] + 0.00239724 prot_P56790 [chloroplast] + 0.00163125 prot_P60129 [chloroplast] + 0.00139477 prot_P61839 [chloroplast] + 0.00161446 prot_P62095 [chloroplast] + 0.00152104 prot_P62100 [chloroplast] + 0.00138054 prot_P62109 [chloroplast] + 0.00172321 prot_P62113 [chloroplast] => O2, oxygen [chloroplast] + 4 H+, proton [thylakoidLumen] + 2 Plastoquinol-9 [chloroplast] | several | 1.10.3.9 | ATIshikawa_CG10200 and ATIshikawa_CG10250 and ATIshikawa_CG10640 and ATIshikawa_CG11170 and ATIshikawa_CG11460 and ATIshikawa_CG11470 and ATIshikawa_1G15610 and ATIshikawa_1G42930 and ATIshikawa_1G60460 and ATIshikawa_1G71010 and ATIshikawa_2G14360 and ATIshikawa_2G29790 and ATIshikawa_3G30240 and ATIshikawa_3G46160 and ATIshikawa_4G28850 and AtCg00070 and AtCg00080 and AtCg00220 and AtCg00300 and AtCg00550 and AtCg00560 and AtCg00570 and AtCg00690 and AtCg00700 | -
photosystem II | 2 H2O, water [chloroplast] + 4 H+, proton [chloroplast] + 4 Photon [chloroplast] + 2 Plastoquinone-9 [chloroplast] + 0.00586738 prot_G00210 [chloroplast] + 0.00847227 prot_G00221 [chloroplast] + 0.0043989 prot_G00256 [chloroplast] + 0.00851752 prot_G00338 [chloroplast] + 0.00354605 prot_G00504 [chloroplast] + 0.00411388 prot_G00621 [chloroplast] + 0.00334461 prot_G00713 [chloroplast] + 0.0106049 prot_G00799 [chloroplast] + 0.00721216 prot_G01132 [chloroplast] + 0.0170967 prot_G01548 [chloroplast] + 0.0263364 prot_G01553 [chloroplast] + 0.00330264 prot_G01630 [chloroplast] + 0.0112498 prot_G01666 [chloroplast] + 0.0118793 prot_G01703 [chloroplast] + 0.0033811 prot_G01706 [chloroplast] + 0.00150243 prot_P56781 [chloroplast] + 0.0025454 prot_P56782 [chloroplast] + 0.00239724 prot_P56790 [chloroplast] + 0.00163125 prot_P60129 [chloroplast] + 0.00139477 prot_P61839 [chloroplast] + 0.00161446 prot_P62095 [chloroplast] + 0.00152104 prot_P62100 [chloroplast] + 0.00138054 prot_P62109 [chloroplast] + 0.00172321 prot_P62113 [chloroplast] => O2, oxygen [chloroplast] + 4 H+, proton [thylakoidLumen] + 2 Plastoquinol-9 [chloroplast] | several | 1.10.3.9 | ATIshikawa_CG10140 and ATIshikawa_CG10200 and ATIshikawa_CG10790 and ATIshikawa_CG11170 and ATIshikawa_CG11350 and ATIshikawa_CG11460 and ATIshikawa_1G15610 and ATIshikawa_1G42930 and ATIshikawa_1G60460 and ATIshikawa_1G71010 and ATIshikawa_2G14360 and ATIshikawa_2G29790 and ATIshikawa_3G30240 and ATIshikawa_3G46160 and ATIshikawa_4G28850 and AtCg00070 and AtCg00080 and AtCg00220 and AtCg00300 and AtCg00550 and AtCg00560 and AtCg00570 and AtCg00690 and AtCg00700 | -
photosystem II | 2 H2O, water [chloroplast] + 4 H+, proton [chloroplast] + 4 Photon [chloroplast] + 2 Plastoquinone-9 [chloroplast] + 0.00586738 prot_G00210 [chloroplast] + 0.00847227 prot_G00221 [chloroplast] + 0.0043989 prot_G00256 [chloroplast] + 0.00851752 prot_G00338 [chloroplast] + 0.00354605 prot_G00504 [chloroplast] + 0.00411388 prot_G00621 [chloroplast] + 0.00334461 prot_G00713 [chloroplast] + 0.00721216 prot_G01132 [chloroplast] + 0.0106338 prot_G01526 [chloroplast] + 0.0170967 prot_G01548 [chloroplast] + 0.0118793 prot_G01573 [chloroplast] + 0.00330264 prot_G01630 [chloroplast] + 0.0254391 prot_G01638 [chloroplast] + 0.0112498 prot_G01666 [chloroplast] + 0.0033811 prot_G01706 [chloroplast] + 0.00150243 prot_P56781 [chloroplast] + 0.0025454 prot_P56782 [chloroplast] + 0.00239724 prot_P56790 [chloroplast] + 0.00163125 prot_P60129 [chloroplast] + 0.00139477 prot_P61839 [chloroplast] + 0.00161446 prot_P62095 [chloroplast] + 0.00152104 prot_P62100 [chloroplast] + 0.00138054 prot_P62109 [chloroplast] + 0.00172321 prot_P62113 [chloroplast] => O2, oxygen [chloroplast] + 4 H+, proton [thylakoidLumen] + 2 Plastoquinol-9 [chloroplast] | several | 1.10.3.9 | ATIshikawa_CG10200 and ATIshikawa_CG10250 and ATIshikawa_CG10440 and ATIshikawa_CG11170 and ATIshikawa_CG11350 and ATIshikawa_CG11460 and ATIshikawa_1G15610 and ATIshikawa_1G42930 and ATIshikawa_1G60460 and ATIshikawa_1G71010 and ATIshikawa_2G14360 and ATIshikawa_2G29790 and ATIshikawa_3G30240 and ATIshikawa_4G28850 and ATIshikawa_5G64990 and AtCg00070 and AtCg00080 and AtCg00220 and AtCg00300 and AtCg00550 and AtCg00560 and AtCg00570 and AtCg00690 and AtCg00700 | -
photosystem II | 2 H2O, water [chloroplast] + 4 H+, proton [chloroplast] + 4 Photon [chloroplast] + 2 Plastoquinone-9 [chloroplast] + 0.00586738 prot_G00210 [chloroplast] + 0.00847227 prot_G00221 [chloroplast] + 0.0043989 prot_G00256 [chloroplast] + 0.00851752 prot_G00338 [chloroplast] + 0.00354605 prot_G00504 [chloroplast] + 0.00411388 prot_G00621 [chloroplast] + 0.00334461 prot_G00713 [chloroplast] + 0.0106049 prot_G00799 [chloroplast] + 0.00721216 prot_G01132 [chloroplast] + 0.0263364 prot_G01553 [chloroplast] + 0.0033811 prot_G01571 [chloroplast] + 0.00330264 prot_G01630 [chloroplast] + 0.0170967 prot_G01661 [chloroplast] + 0.0112498 prot_G01666 [chloroplast] + 0.0118793 prot_G01703 [chloroplast] + 0.00150243 prot_P56781 [chloroplast] + 0.0025454 prot_P56782 [chloroplast] + 0.00239724 prot_P56790 [chloroplast] + 0.00163125 prot_P60129 [chloroplast] + 0.00139477 prot_P61839 [chloroplast] + 0.00161446 prot_P62095 [chloroplast] + 0.00152104 prot_P62100 [chloroplast] + 0.00138054 prot_P62109 [chloroplast] + 0.00172321 prot_P62113 [chloroplast] => O2, oxygen [chloroplast] + 4 H+, proton [thylakoidLumen] + 2 Plastoquinol-9 [chloroplast] | several | 1.10.3.9 | ATIshikawa_CG10140 and ATIshikawa_CG10200 and ATIshikawa_CG10790 and ATIshikawa_CG11170 and ATIshikawa_CG11340 and ATIshikawa_CG11470 and ATIshikawa_1G15610 and ATIshikawa_1G42930 and ATIshikawa_1G60460 and ATIshikawa_1G71010 and ATIshikawa_2G14360 and ATIshikawa_2G29790 and ATIshikawa_3G30240 and ATIshikawa_3G46160 and ATIshikawa_4G28850 and AtCg00070 and AtCg00080 and AtCg00220 and AtCg00300 and AtCg00550 and AtCg00560 and AtCg00570 and AtCg00690 and AtCg00700 | -
photosystem II | 2 H2O, water [chloroplast] + 4 H+, proton [chloroplast] + 4 Photon [chloroplast] + 2 Plastoquinone-9 [chloroplast] + 0.00586738 prot_G00210 [chloroplast] + 0.00847227 prot_G00221 [chloroplast] + 0.0043989 prot_G00256 [chloroplast] + 0.00851752 prot_G00338 [chloroplast] + 0.00354605 prot_G00504 [chloroplast] + 0.00411388 prot_G00621 [chloroplast] + 0.00334461 prot_G00713 [chloroplast] + 0.0106049 prot_G00799 [chloroplast] + 0.00721216 prot_G01132 [chloroplast] + 0.0263364 prot_G01553 [chloroplast] + 0.0118793 prot_G01573 [chloroplast] + 0.00330264 prot_G01630 [chloroplast] + 0.0170967 prot_G01661 [chloroplast] + 0.0112498 prot_G01666 [chloroplast] + 0.0033811 prot_G01706 [chloroplast] + 0.00150243 prot_P56781 [chloroplast] + 0.0025454 prot_P56782 [chloroplast] + 0.00239724 prot_P56790 [chloroplast] + 0.00163125 prot_P60129 [chloroplast] + 0.00139477 prot_P61839 [chloroplast] + 0.00161446 prot_P62095 [chloroplast] + 0.00152104 prot_P62100 [chloroplast] + 0.00138054 prot_P62109 [chloroplast] + 0.00172321 prot_P62113 [chloroplast] => O2, oxygen [chloroplast] + 4 H+, proton [thylakoidLumen] + 2 Plastoquinol-9 [chloroplast] | several | 1.10.3.9 | ATIshikawa_CG10200 and ATIshikawa_CG10250 and ATIshikawa_CG10790 and ATIshikawa_CG11170 and ATIshikawa_CG11340 and ATIshikawa_CG11350 and ATIshikawa_1G15610 and ATIshikawa_1G42930 and ATIshikawa_1G60460 and ATIshikawa_1G71010 and ATIshikawa_2G14360 and ATIshikawa_2G29790 and ATIshikawa_3G30240 and ATIshikawa_3G46160 and ATIshikawa_4G28850 and AtCg00070 and AtCg00080 and AtCg00220 and AtCg00300 and AtCg00550 and AtCg00560 and AtCg00570 and AtCg00690 and AtCg00700 | -
photosystem II | 2 H2O, water [chloroplast] + 4 H+, proton [chloroplast] + 4 Photon [chloroplast] + 2 Plastoquinone-9 [chloroplast] + 0.00586738 prot_G00210 [chloroplast] + 0.00847227 prot_G00221 [chloroplast] + 0.0043989 prot_G00256 [chloroplast] + 0.00851752 prot_G00338 [chloroplast] + 0.00354605 prot_G00504 [chloroplast] + 0.00411388 prot_G00621 [chloroplast] + 0.00334461 prot_G00713 [chloroplast] + 0.0106049 prot_G00799 [chloroplast] + 0.00721216 prot_G01132 [chloroplast] + 0.0170967 prot_G01548 [chloroplast] + 0.0263364 prot_G01553 [chloroplast] + 0.0033811 prot_G01571 [chloroplast] + 0.0118793 prot_G01577 [chloroplast] + 0.00330264 prot_G01630 [chloroplast] + 0.0112498 prot_G01666 [chloroplast] + 0.00150243 prot_P56781 [chloroplast] + 0.0025454 prot_P56782 [chloroplast] + 0.00239724 prot_P56790 [chloroplast] + 0.00163125 prot_P60129 [chloroplast] + 0.00139477 prot_P61839 [chloroplast] + 0.00161446 prot_P62095 [chloroplast] + 0.00152104 prot_P62100 [chloroplast] + 0.00138054 prot_P62109 [chloroplast] + 0.00172321 prot_P62113 [chloroplast] => O2, oxygen [chloroplast] + 4 H+, proton [thylakoidLumen] + 2 Plastoquinol-9 [chloroplast] | several | 1.10.3.9 | ATIshikawa_CG10010 and ATIshikawa_CG10200 and ATIshikawa_CG10790 and ATIshikawa_CG11170 and ATIshikawa_CG11460 and ATIshikawa_CG11470 and ATIshikawa_1G15610 and ATIshikawa_1G42930 and ATIshikawa_1G60460 and ATIshikawa_1G71010 and ATIshikawa_2G14360 and ATIshikawa_2G29790 and ATIshikawa_3G30240 and ATIshikawa_3G46160 and ATIshikawa_4G28850 and AtCg00070 and AtCg00080 and AtCg00220 and AtCg00300 and AtCg00550 and AtCg00560 and AtCg00570 and AtCg00690 and AtCg00700 | -
photosystem II | 2 H2O, water [chloroplast] + 4 H+, proton [chloroplast] + 4 Photon [chloroplast] + 2 Plastoquinone-9 [chloroplast] + 0.00586738 prot_G00210 [chloroplast] + 0.00847227 prot_G00221 [chloroplast] + 0.0043989 prot_G00256 [chloroplast] + 0.00851752 prot_G00338 [chloroplast] + 0.00354605 prot_G00504 [chloroplast] + 0.00411388 prot_G00621 [chloroplast] + 0.00334461 prot_G00713 [chloroplast] + 0.0106049 prot_G00799 [chloroplast] + 0.00721216 prot_G01132 [chloroplast] + 0.0170967 prot_G01548 [chloroplast] + 0.0033811 prot_G01571 [chloroplast] + 0.00330264 prot_G01630 [chloroplast] + 0.0254697 prot_G01643 [chloroplast] + 0.0112498 prot_G01666 [chloroplast] + 0.0118793 prot_G01703 [chloroplast] + 0.00150243 prot_P56781 [chloroplast] + 0.0025454 prot_P56782 [chloroplast] + 0.00239724 prot_P56790 [chloroplast] + 0.00163125 prot_P60129 [chloroplast] + 0.00139477 prot_P61839 [chloroplast] + 0.00161446 prot_P62095 [chloroplast] + 0.00152104 prot_P62100 [chloroplast] + 0.00138054 prot_P62109 [chloroplast] + 0.00172321 prot_P62113 [chloroplast] => O2, oxygen [chloroplast] + 4 H+, proton [thylakoidLumen] + 2 Plastoquinol-9 [chloroplast] | several | 1.10.3.9 | ATIshikawa_CG10140 and ATIshikawa_CG10200 and ATIshikawa_CG10640 and ATIshikawa_CG11170 and ATIshikawa_CG11460 and ATIshikawa_CG11470 and ATIshikawa_1G15610 and ATIshikawa_1G42930 and ATIshikawa_1G60460 and ATIshikawa_1G71010 and ATIshikawa_2G14360 and ATIshikawa_2G29790 and ATIshikawa_3G30240 and ATIshikawa_3G46160 and ATIshikawa_4G28850 and AtCg00070 and AtCg00080 and AtCg00220 and AtCg00300 and AtCg00550 and AtCg00560 and AtCg00570 and AtCg00690 and AtCg00700 | -
photosystem II | 2 H2O, water [chloroplast] + 4 H+, proton [chloroplast] + 4 Photon [chloroplast] + 2 Plastoquinone-9 [chloroplast] + 0.00586738 prot_G00210 [chloroplast] + 0.00847227 prot_G00221 [chloroplast] + 0.0043989 prot_G00256 [chloroplast] + 0.00851752 prot_G00338 [chloroplast] + 0.00354605 prot_G00504 [chloroplast] + 0.00411388 prot_G00621 [chloroplast] + 0.00334461 prot_G00713 [chloroplast] + 0.0106049 prot_G00799 [chloroplast] + 0.00721216 prot_G01132 [chloroplast] + 0.0170967 prot_G01548 [chloroplast] + 0.0118793 prot_G01573 [chloroplast] + 0.00330264 prot_G01630 [chloroplast] + 0.0254697 prot_G01643 [chloroplast] + 0.0112498 prot_G01666 [chloroplast] + 0.0033811 prot_G01706 [chloroplast] + 0.00150243 prot_P56781 [chloroplast] + 0.0025454 prot_P56782 [chloroplast] + 0.00239724 prot_P56790 [chloroplast] + 0.00163125 prot_P60129 [chloroplast] + 0.00139477 prot_P61839 [chloroplast] + 0.00161446 prot_P62095 [chloroplast] + 0.00152104 prot_P62100 [chloroplast] + 0.00138054 prot_P62109 [chloroplast] + 0.00172321 prot_P62113 [chloroplast] => O2, oxygen [chloroplast] + 4 H+, proton [thylakoidLumen] + 2 Plastoquinol-9 [chloroplast] | several | 1.10.3.9 | ATIshikawa_CG10200 and ATIshikawa_CG10250 and ATIshikawa_CG10640 and ATIshikawa_CG11170 and ATIshikawa_CG11350 and ATIshikawa_CG11460 and ATIshikawa_1G15610 and ATIshikawa_1G42930 and ATIshikawa_1G60460 and ATIshikawa_1G71010 and ATIshikawa_2G14360 and ATIshikawa_2G29790 and ATIshikawa_3G30240 and ATIshikawa_3G46160 and ATIshikawa_4G28850 and AtCg00070 and AtCg00080 and AtCg00220 and AtCg00300 and AtCg00550 and AtCg00560 and AtCg00570 and AtCg00690 and AtCg00700 | -
photosystem II | 2 H2O, water [chloroplast] + 4 H+, proton [chloroplast] + 4 Photon [chloroplast] + 2 Plastoquinone-9 [chloroplast] + 0.00586738 prot_G00210 [chloroplast] + 0.00847227 prot_G00221 [chloroplast] + 0.0043989 prot_G00256 [chloroplast] + 0.00851752 prot_G00338 [chloroplast] + 0.00354605 prot_G00504 [chloroplast] + 0.00411388 prot_G00621 [chloroplast] + 0.00334461 prot_G00713 [chloroplast] + 0.0106049 prot_G00799 [chloroplast] + 0.00721216 prot_G01132 [chloroplast] + 0.0033811 prot_G01571 [chloroplast] + 0.0118793 prot_G01573 [chloroplast] + 0.00330264 prot_G01630 [chloroplast] + 0.0254697 prot_G01643 [chloroplast] + 0.0170967 prot_G01661 [chloroplast] + 0.0112498 prot_G01666 [chloroplast] + 0.00150243 prot_P56781 [chloroplast] + 0.0025454 prot_P56782 [chloroplast] + 0.00239724 prot_P56790 [chloroplast] + 0.00163125 prot_P60129 [chloroplast] + 0.00139477 prot_P61839 [chloroplast] + 0.00161446 prot_P62095 [chloroplast] + 0.00152104 prot_P62100 [chloroplast] + 0.00138054 prot_P62109 [chloroplast] + 0.00172321 prot_P62113 [chloroplast] => O2, oxygen [chloroplast] + 4 H+, proton [thylakoidLumen] + 2 Plastoquinol-9 [chloroplast] | several | 1.10.3.9 | ATIshikawa_CG10200 and ATIshikawa_CG10250 and ATIshikawa_CG10640 and ATIshikawa_CG11170 and ATIshikawa_CG11340 and ATIshikawa_CG11470 and ATIshikawa_1G15610 and ATIshikawa_1G42930 and ATIshikawa_1G60460 and ATIshikawa_1G71010 and ATIshikawa_2G14360 and ATIshikawa_2G29790 and ATIshikawa_3G30240 and ATIshikawa_3G46160 and ATIshikawa_4G28850 and AtCg00070 and AtCg00080 and AtCg00220 and AtCg00300 and AtCg00550 and AtCg00560 and AtCg00570 and AtCg00690 and AtCg00700 | -

Subsystem: Lightreactions